MetaCyc:UMP biosynthesis I in an organism or community that the file does not name
Subsystem of Model Exported from COBRA Toolbox (emilpaulitz/PCM), a genome-scale metabolic model of an organism or community that the file does not name. It holds 4 reactions and 6 genes.

1. CBP synthase, EC 6.3.5.5
   H2O, water + 2 Adenosine 5-triphosphate + Glutamine + Bicarbonate -> 2 Adenosine 5-diphosphate + Orthophosphate + Glutamate + 2 H+, proton + Carbamoyl phosphate  (chloroplast)
   Genes: (lcl_NC_035441.2_prot_XP_021982013.1_1861 or lcl_NC_035447.2_prot_XP_022013286.1_4694) and At3g27740
   KEGG R00575

2. orotidine-5'-phosphate:diphosphate phospho-alpha-D-ribosyl-transferase, EC 2.4.2.10
   Diphosphate, Pyrophosphate + Orotidine 5'-phosphate <-> 2 H+, proton + 5-Phosphoribosyl 1-pyrophosphate + Orotate  (chloroplast)
   Genes: Potri.003G198500 or Potri.001G026300
   Note: Evidence and GPR from Uniprot or BRENDA

3. carbamoyl-phosphate:L-aspartate carbamoyltransferase, EC 2.1.3.2
   Aspartate + Carbamoyl phosphate -> Orthophosphate + H+, proton + N-Carbamoyl-L-aspartate  (chloroplast)
   Genes: lcl_NC_035443.2_prot_XP_022011070.1_1275

4. orotidine-5'-phosphate carboxy-lyase (UMP-forming), EC 4.1.1.23
   Orotidine 5'-phosphate -> CO2, carbon dioxide + 2 H+, proton + Uridine 5-phosphate  (chloroplast)
   Genes: Potri.003G198500 or Potri.001G026300
   Note: Evidence and GPR from Uniprot or BRENDA

Genes: lcl_NC_035443.2_prot_XP_022011070.1_1275, lcl_NC_035441.2_prot_XP_021982013.1_1861, lcl_NC_035447.2_prot_XP_022013286.1_4694, At3g27740, Potri.003G198500, Potri.001G026300